One subsystem of Escherichia coli SE11 (cgj-tang/MAMBO_MCMC_run), a genome-scale metabolic model of Escherichia coli SE11: 4 reactions and 3 genes.
The model file names no subsystems; reactions are grouped by the subsystem or pathway that their identifiers have in BiGG, VMH, KEGG or MetaCyc, so a group may be only a fragment of its pathway.

1. fatty-acid--CoA ligase (hexadecanoate), EC 6.2.1.3
   ATP + CoA + Hexadecanoate (n-C16:0) <-> AMP + Palmitoyl-CoA (n-C16:0CoA) + Diphosphate  (cytosol)
   Genes: 6666666.59080.peg.1993 or 6666666.59080.peg.3478 or 6666666.59080.peg.2153

2. fatty-acid--CoA ligase (hexadecenoate), EC 3.1.2.14
   ATP + CoA + Hexadecenoate (n-C16:1) <-> AMP + Hexadecenoyl-CoA (n-C16:1CoA) + Diphosphate  (cytosol)
   Genes: 6666666.59080.peg.1993 or 6666666.59080.peg.3478 or 6666666.59080.peg.2153

3. fatty-acid--CoA ligase (octadecanoate), EC 6.2.1.3
   ATP + CoA + octadecanoate (n-C18:0) <-> AMP + Diphosphate + Stearoyl-CoA (n-C18:0CoA)  (cytosol)
   Genes: 6666666.59080.peg.1993 or 6666666.59080.peg.3478 or 6666666.59080.peg.2153

4. fatty-acid--CoA ligase (octadecenoate), EC 6.2.1.3
   ATP + CoA + octadecenoate (n-C18:1) <-> AMP + Octadecenoyl-CoA (n-C18:1CoA) + Diphosphate  (cytosol)
   Genes: 6666666.59080.peg.1993 or 6666666.59080.peg.3478 or 6666666.59080.peg.2153

Genes: 6666666.59080.peg.1993, 6666666.59080.peg.3478, 6666666.59080.peg.2153

Subsystem: Fatty acid activation